akk_GCF_023516715.1 (Zhangjyfree/fast-mic-manuscript): pyruvate fermentation to isobutanol (engineered)
Organism: an organism or community that the file does not name
19 reactions and 8 genes.

1. Glycerol:NAD+ oxidoreductase, EC 1.1.1.21
   NAD + Glycerol <=> H+ + NADH + D-Glyceraldehyde  (cytosol)
   Genes: NZ_JAMGSI010000001_1_1048 or NZ_JAMGSI010000001_1_1079 or NZ_JAMGSI010000001_1_321 or NZ_JAMGSI010000002_1_384

2. (R)-2,3-Dihydroxy-3-methylbutanoate:NADP+ oxidoreductase (isomerizing), EC 1.1.1.86
   NADP + (2R)-2,3-dihydroxy-3-methylbutanoate <=> H+ + NADPH + (2S)-2-hydroxy-2-methyl-3-oxobutanoate  (cytosol)
   Genes: NZ_JAMGSI010000002_1_118

3. (S)-2-Acetolactate pyruvate-lyase (carboxylating), EC 2.2.1.6
   TPP + (2S)-2-hydroxy-2-methyl-3-oxobutanoate <=> Pyruvate + 2-Hydroxyethyl-ThPP  (cytosol)
   Genes: NZ_JAMGSI010000001_1_463

4. pyruvate:pyruvate acetaldehydetransferase (decarboxylating), EC 2.2.1.6
   H+ + 2 Pyruvate => CO2 + ALCTT  (cytosol)
   Genes: NZ_JAMGSI010000001_1_463

5. 2-Acetolactate pyruvate-lyase (carboxylating), EC 2.2.1.6
   ALCTT + TPP <=> Pyruvate + 2-Hydroxyethyl-ThPP  (cytosol)
   Genes: NZ_JAMGSI010000001_1_463

6. pyruvate:thiamin diphosphate acetaldehydetransferase (decarboxylating), EC 2.2.1.6
   H+ + Pyruvate + TPP => CO2 + 2-Hydroxyethyl-ThPP  (cytosol)
   Genes: NZ_JAMGSI010000001_1_463 and NZ_JAMGSI010000002_1_395

7. (S)-2-Aceto-2-hydroxybutanoate pyruvate-lyase (carboxylating), EC 2.2.1.6
   2-Hydroxyethyl-ThPP + 2-Oxobutyrate <=> TPP + 2-Aceto-2-hydroxybutanoate  (cytosol)
   Genes: NZ_JAMGSI010000001_1_463

8. (S)-2-Aceto-2-hydroxybutanoate:NADP+ oxidoreductase (isomerizing), EC 1.1.1.86
   2-Aceto-2-hydroxybutanoate <=> (R)-3-Hydroxy-3-methyl-2-oxopentanoate  (cytosol)
   Genes: NZ_JAMGSI010000002_1_118

9. (R)-2,3-Dihydroxy-3-methylpentanoate:NADP+ oxidoreductase (isomerizing), EC 1.1.1.86
   NADP + 2,3-Dihydroxy-3-methylvalerate <=> H+ + NADPH + (R)-3-Hydroxy-3-methyl-2-oxopentanoate  (cytosol)
   Genes: NZ_JAMGSI010000002_1_118

10. ketol-acid reductoisomerase (2-Acetolactate), EC 1.1.1.86
   H+ + NADPH + 2-Aceto-2-hydroxybutanoate <=> NADP + 2,3-Dihydroxy-3-methylvalerate  (cytosol)
   Genes: NZ_JAMGSI010000002_1_118

11. (R)-2,3-Dihydroxy-3-methylpentanoate hydro-lyase, EC 4.2.1.9
   2,3-Dihydroxy-3-methylvalerate => H2O + 3MOP  (cytosol)
   Genes: NZ_JAMGSI010000002_1_150

12. dihydroxy-acid dehydratase (2,3-dihydroxy-3-methylpentanoate), EC 4.2.1.9
   2,3-Dihydroxy-3-methylvalerate => H2O + (R)-2-Oxo-3-methylpentanoate  (cytosol)
   Genes: NZ_JAMGSI010000002_1_150

13. pyruvate:2-oxobutanoate acetaldehydetransferase (decarboxylating), EC 2.2.1.6
   H+ + Pyruvate + 2-Oxobutyrate => CO2 + 2-Aceto-2-hydroxybutanoate  (cytosol)
   Genes: NZ_JAMGSI010000001_1_463

14. pyruvate:pyruvate acetaldehydetransferase (decarboxylating), EC 2.2.1.6
   H+ + 2 Pyruvate => CO2 + (2S)-2-hydroxy-2-methyl-3-oxobutanoate  (cytosol)
   Genes: NZ_JAMGSI010000001_1_463

15. (S)-2-Acetolactate methylmutase, EC 1.1.1.86
   (2S)-2-hydroxy-2-methyl-3-oxobutanoate <=> 2-Oxo-3-hydroxyisovalerate  (cytosol)
   Genes: NZ_JAMGSI010000002_1_118

16. (R)-2,3-Dihydroxy-3-methylbutanoate:NADP+ oxidoreductase (isomerizing), EC 1.1.1.86
   NADP + 2,3-Dihydroxy-isovalerate <=> H+ + NADPH + 2-Oxo-3-hydroxyisovalerate  (cytosol)
   Genes: NZ_JAMGSI010000002_1_118

17. 2,3-Dihydroxy-3-methylbutanoate:NADP+ oxidoreductase (isomerizing), EC 1.1.1.86
   H+ + ALCTT + NADPH => NADP + 2,3-Dihydroxy-isovalerate  (cytosol)
   Genes: NZ_JAMGSI010000002_1_118

18. 2,3-Dihydroxy-3-methylbutanoate hydro-lyase, EC 4.2.1.9
   2,3-Dihydroxy-isovalerate => H2O + 3-Methyl-2-oxobutanoate  (cytosol)
   Genes: NZ_JAMGSI010000002_1_150

19. (R)-2,3-Dihydroxy-3-methylbutanoate hydro-lyase, EC 4.2.1.9
   (2R)-2,3-dihydroxy-3-methylbutanoate => H2O + 3-Methyl-2-oxobutanoate  (cytosol)
   Genes: NZ_JAMGSI010000002_1_150

Genes: NZ_JAMGSI010000001_1_463, NZ_JAMGSI010000002_1_395, NZ_JAMGSI010000001_1_1048, NZ_JAMGSI010000001_1_1079, NZ_JAMGSI010000001_1_321, NZ_JAMGSI010000002_1_384, NZ_JAMGSI010000002_1_150, NZ_JAMGSI010000002_1_118